Riboflavin metabolism in Homo sapiens
Subsystem of MCF7model_modified (SysBioChalmers/EnzymeConstrained_humanModels), a genome-scale metabolic model of Homo sapiens. It holds 5 reactions and 8 genes.

1. HMR_6509, EC 3.6.1.9, 3.6.1.18
   FAD + H2O -> AMP + FMN  (cytosol)
   Genes: ENPP1

2. HMR_6507, EC 3.1.3.2
   FMN + H2O -> Pi + riboflavin  (cytosol)
   Genes: ACP3 or ACP1 or PXYLP1 or ACP6

3. HMR_6506, EC 2.7.1.26
   ATP + riboflavin -> ADP + FMN  (cytosol)
   Genes: RFK

4. HMR_6508, EC 2.7.7.2
   ATP + FMN -> FAD + PPi  (cytosol)
   Genes: FLAD1

5. HMR_6511, EC 1.5.1.30
   FAD + H+ + NADPH -> FADH2 + NADP+  (cytosol)
   Genes: BLVRB